v4.1.2 (Halion1/dFBA-Y.lipo): MAPK signaling pathway - yeast
Organism: Yarrowia lipolytica
6 reactions and 15 genes.

1. 1,3-beta-glucan synthase (y000005), EC 2.4.1.34
   UDP-D-glucose [cytoplasm] => (1-3)-beta-D-glucan [cell envelope] + H+ [cytoplasm] + UDP [cytoplasm]
   Genes: YALI0C01411g or YALI0E21021g
   Evidence: PMID 7649185

2. catalase (y000255), EC 1.11.1.6
   2 hydrogen peroxide => 2 H2O + oxygen  (cytoplasm)
   Genes: YALI0E34265g or YALI0E34749g or YALI0F30987g
   Evidence: PMID 3536508

3. catalase (y000256), EC 1.11.1.6
   2 hydrogen peroxide => 2 H2O + oxygen  (peroxisome)
   Genes: YALI0E34265g or YALI0E34749g or YALI0F30987g
   Evidence: PMID 9931255

4. glycerol-3-phosphate dehydrogenase (NAD) (y000491), EC 1.1.1.8
   dihydroxyacetone phosphate + H+ + NADH => glycerol 3-phosphate + NAD  (cytoplasm)
   Genes: YALI0B02948g
   Evidence: PMID 8196651
   Note: Reaction included due to orthology and bidirectional BLAST with S. cerevisiae gene, added by getModelFromHomology

5. glycerol-3-phosphate dehydrogenase (NAD) (y000492), EC 1.1.1.8
   dihydroxyacetone phosphate + H+ + NADH => glycerol 3-phosphate + NAD  (mitochondrion)
   Genes: YALI0B02948g
   Note: Reaction included due to orthology and bidirectional BLAST with S. cerevisiae gene, added by getModelFromHomology

6. L-lactaldehyde:NADP+ 1-oxidoreductase (y000688), EC 1.1.1.-, 1.1.1.21, 1.1.1.265, 1.1.1.283
   H+ + methylglyoxal + NADPH => (S)-lactaldehyde + NADP(+)  (cytoplasm)
   Genes: YALI0B08052g or YALI0C20251g or YALI0D07062g or YALI0D07634g or YALI0D08778g or YALI0D11616g or YALI0D12386g or YALI0F09097g or YALI0F24937g
   Evidence: PMID 12722185

Genes: YALI0C01411g, YALI0E21021g, YALI0E34265g, YALI0E34749g, YALI0F30987g, YALI0B02948g, YALI0B08052g, YALI0C20251g, YALI0D07062g, YALI0D07634g, YALI0D08778g, YALI0D11616g, YALI0D12386g, YALI0F09097g, YALI0F24937g